Cardiolipin Biosynthesis CL(10:0/11:0/11:0/18:2(9Z,11Z)) (SMP0175878, PW177570)

Organism: Homo sapiens
Category: Metabolite Pathway / Metabolic

Description
Cardiolipin (CL) is an important component of the inner mitochondrial membrane where it constitutes about 20% of the total lipid composition. It is essential for the optimal function of numerous enzymes that are involved in mitochondrial energy metabolism (Wikipedia). Cardiolipin biosynthesis occurs mainly in the mitochondria, but there also exists an alternative synthesis route for CDP-diacylglycerol that takes place in the endoplasmic reticulum. This second route may supplement this pathway. All membrane-localized enzymes are coloured dark green in the image. First, dihydroxyacetone phosphate (or glycerone phosphate) from glycolysis is used by the cytosolic enzyme glycerol-3-phosphate dehydrogenase [NAD(+)] to synthesize sn-glycerol 3-phosphate. Second, the mitochondrial outer membrane enzyme glycerol-3-phosphate acyltransferase esterifies an acyl-group to the sn-1 position of sn-glycerol 3-phosphate to form 1-acyl-sn-glycerol 3-phosphate (lysophosphatidic acid or LPA). Third, the enzyme 1-acyl-sn-glycerol-3-phosphate acyltransferase converts LPA into phosphatidic acid (PA or 1,2-diacyl-sn-glycerol 3-phosphate) by esterifying an acyl-group to the sn-2 position of the glycerol backbone. PA is then transferred to the inner mitochondrial membrane to continue cardiolipin synthesis. Fourth, magnesium-dependent phosphatidate cytidylyltransferase catalyzes the conversion of PA into CDP-diacylglycerol. Fifth, CDP-diacylglycerol--glycerol-3-phosphate 3-phosphatidyltransferase synthesizes phosphatidylglycerophosphate (PGP). Sixth, phosphatidylglycerophosphatase and protein-tyrosine phosphatase dephosphorylates PGP to form phosphatidylglycerol (PG). Last, cardiolipin synthase catalyzes the synthesis of cardiolipin by transferring a phosphatidyl group from a second CDP-diacylglycerol to PG. It requires a divalent metal cation cofactor.

Proteins
Glycerol-3-phosphate dehydrogenase [NAD(+)], cytoplasmic (GPD1, P21695); 1-Acyl-sn-glycerol-3-phosphate acyltransferase epsilon (AGPAT5, Q9NUQ2); Phosphatidate cytidylyltransferase 2 (CDS2, O95674); CDP-diacylglycerol--glycerol-3-phosphate 3-phosphatidyltransferase, mitochondrial (PGS1, Q32NB8); Phosphatidylglycerophosphatase and protein-tyrosine phosphatase 1 (PTPMT1, Q8WUK0); Cardiolipin synthase (CRLS1, Q9UJA2); Glycerol-3-phosphate acyltransferase

Genes in the diagram
GPAM

Metabolites
Coenzyme A; Cytidine monophosphate; Cytidine triphosphate; Decanoyl-CoA; Dihydroxyacetone phosphate; Glycerol 3-phosphate; Hydrogen Ion; LysoPA(10:0/0:0); NAD; NADH; PG(16:0/16:0); Phosphate; Pyrophosphate; Undecanoyl-CoA; Water

Reactions among these elements
1. Dihydroxyacetone phosphate + NADH => Glycerol 3-phosphate + NAD; enzyme: Glycerol-3-phosphate dehydrogenase [NAD(+)], cytoplasmic (GPD1)
2. Decanoyl-CoA + Glycerol 3-phosphate => Coenzyme A + LysoPA(10:0/0:0); enzyme: Glycerol-3-phosphate acyltransferase (GPAM), glycerol-3-phosphate acyltransferase

References
PMID 16678169, PMID 21173190, PMID 22409430, PMID 18238778, PMID 16460752, PMID 24549054, PMID 7772607, PMID 14702039, PMID 17974005